169435.0 (lanl/friendlyNets): Citrate cycle (TCA cycle)
Organism: Anaerotruncus colihominis
6 reactions and 10 genes.
The model file names no subsystems; reactions are grouped by the subsystem or pathway that their identifiers have in BiGG, VMH, KEGG or MetaCyc, so a group may be only a fragment of its pathway.

reaction | equation | compartment | EC | gene rule | PMID
(S)-malate:NAD+ oxidoreductase | L-Malate + NAD <=> NADH + Oxaloacetate + H+ | cytosol | 1.1.1.299, 1.1.1.37 | NQ528_RS09920 [WP_006877132.1] | -
acetyl-CoA:oxaloacetate C-acetyltransferase (thioester-hydrolysing) | H2O + Acetyl-CoA + Oxaloacetate => CoA + H+ + Citrate | cytosol | 2.3.3.1, 2.3.3.16, 2.3.3.3 | NQ528_RS09855 [WP_006877118.1] or NQ528_RS01500 [WP_006876862.1] | -
citrate hydro-lyase (cis-aconitate-forming) | Citrate <=> H2O + cis-Aconitate | cytosol | 4.2.1.3, 4.2.1.4 | NQ528_RS16660 [WP_006873474.1] | -
isocitrate hydro-lyase (cis-aconitate-forming) | Isocitrate <=> cis-Aconitate + H2O | cytosol | 4.2.1.3 | NQ528_RS16660 [WP_006873474.1] | -
(S)-malate hydro-lyase (fumarate-forming) | L-Malate <=> H2O + Fumarate | cytosol | 4.2.1.2 | NQ528_RS09755 [WP_006877096.1] or NQ528_RS08070 [WP_006875089.1] | -
2-oxoglutarate:ferredoxin oxidoreductase (decarboxylating) | CoA + 2-Oxoglutarate + 2 Oxidizedferredoxin => CO2 + H+ + Succinyl-CoA + 2 Reducedferredoxin | cytosol | 1.2.7.3 | NQ528_RS06675 [WP_006875915.1] or NQ528_RS06665 [WP_006875917.1] or NQ528_RS06680 [WP_006875914.1] or vorB [WP_040342955.1] | -

Genes: NQ528_RS09920, NQ528_RS09755, NQ528_RS08070, NQ528_RS16660, NQ528_RS09855, NQ528_RS01500, NQ528_RS06675, NQ528_RS06665, NQ528_RS06680, vorB